Cysteine and methionine metabolism in Bifidobacterium bifidum (strain PRL2010)
Subsystem of Path2Models BMID000000141047, a genome-scale metabolic model of Bifidobacterium bifidum (strain PRL2010). It holds 37 reactions and 45 genes.
The model assigns no subsystems; reactions are grouped by the KEGG pathway of their KEGG reaction, so a group may be only a fragment of its pathway. Arrows are two-way because the pipeline did not curate directions.

1. L-serine hydro-lyase (adding homocysteine; L-cystathionine-forming), EC 4.2.1.22
   H2O + L-cystathionine dizwitterion <-> homocysteine zwitterion + L-serine  (intracellular)
   Genes: BBPR_1344 or MetaCyc_GHBC_1298_MONOMER

2. L-cystathionine L-homocysteine-lyase (deaminating; pyruvate-forming), EC 4.4.1.8
   H2O + L-cystathionine dizwitterion <-> homocysteine zwitterion + NH4(+) + pyruvate  (intracellular)
   Genes: BBPR_1226 or BBPR_1367 or MetaCyc_GHBC_1181_MONOMER or MetaCyc_GHBC_1322_MONOMER

3. 5-Methyltetrahydropteroyltri-L-glutamate:L-homocysteine S-methyltransferase, EC 2.1.1.14
   homocysteine zwitterion + 5-methyltetrahydropteroyltri-L-glutamate(4-) <-> tetrahydropteroyltri-L-glutamate(4-) + L-methionine zwitterion  (intracellular)
   Genes: BBPR_0933 or MetaCyc_GHBC_899_MONOMER

4. R07396, EC 2.6.1.2, 2.6.1.42, 2.6.1.5, 2.6.1.57, 2.6.1.6, 2.6.1.73
   4-methylthio-2-oxobutanoate + L-glutamate <-> 2-oxoglutarate + L-methionine zwitterion  (intracellular)
   Genes: BBPR_1197

5. L-cysteate:2-oxoglutarate aminotransferase, EC 2.6.1.1
   2-oxoglutarate + L-cysteate(1-) <-> 3-sulfonatopyruvate(2-) + L-glutamate  (intracellular)
   Genes: BBPR_0291 or MetaCyc_GHBC_248_MONOMER or MetaCyc_GHBC_284_MONOMER or MetaCyc_GHBC_429_MONOMER or MetaCyc_GHBC_651_MONOMER or MetaCyc_GHBC_808_MONOMER or MetaCyc_GHBC_1619_MONOMER

6. 3-sulfino-L-alanine:2-oxoglutarate aminotransferase, EC 2.6.1.-, 2.6.1.1
   2-oxoglutarate + 3-sulfino-L-alanine <-> 3-sulfinyl-pyruvate + L-glutamate  (intracellular)
   Genes: BBPR_0291

7. L-Cysteine:2-oxoglutarate aminotransferase, EC 2.6.1.1, 2.6.1.3
   2-oxoglutarate + L-cysteine zwitterion <-> 3-mercaptopyruvate + L-glutamate  (intracellular)
   Genes: BBPR_0291

8. L-cysteine:2-oxoglutarate aminotransferase, EC 2.6.1.1
   2-oxoglutarate + L-cysteine zwitterion <-> 3-mercaptopyruvate + glutamate(1-)  (intracellular)
   Genes: BBPR_0291

9. 3-Mercaptolactate:NAD+ oxidoreductase, EC 1.1.1.27
   H(+) + NADH(2-) + 3-mercaptopyruvate <-> NAD(+) + 3-Mercaptolactate  (intracellular)
   Genes: BBPR_0539 or BBPR_1035

10. L-Homoserine:NAD+ oxidoreductase, EC 1.1.1.3
   H(+) + NADH(2-) + L-aspartate 4-semialdehyde <-> L-homoserine zwitterion + NAD(+)  (intracellular)
   Genes: BBPR_0241

11. L-homoserine:NADP+ oxidoreductase, EC 1.1.1.3
   H(+) + L-aspartate 4-semialdehyde + NADPH <-> L-homoserine zwitterion + NADP(+)  (intracellular)
   Genes: BBPR_0241 or MetaCyc_GHBC_233_MONOMER

12. Succinyl-CoA:L-homoserine O-succinyltransferase, EC 2.3.1.46
   CoA + O-succinyl-L-homoserinate(1-) <-> L-homoserine zwitterion + succinyl-CoA(5-)  (intracellular)
   Genes: BBPR_1654

13. Acetyl-CoA:L-homoserine O-acetyltransferase, EC 2.3.1.31
   CoA + O-acetyl-L-homoserine zwitterion <-> acetyl-CoA(4-) + L-homoserine zwitterion  (intracellular)

14. acetyl-CoA:L-serine O-acetyltransferase, EC 2.3.1.30
   CoA + O-acetyl-L-serine zwitterion <-> acetyl-CoA(4-) + L-serine  (intracellular)
   Genes: MetaCyc_GHBC_1294_MONOMER

15. L-Serine hydro-lyase, EC 4.3.1.17
   2-aminoacrylic acid + H2O <-> L-serine  (intracellular)
   Genes: BBPR_0716

16. L-Aspartate-4-semialdehyde:NADP+ oxidoreductase (phosphorylating), EC 1.2.1.11
   H(+) + 4-phosphonato-L-aspartic acid(2-) + NADPH <-> L-aspartate 4-semialdehyde + NADP(+) + phosphate  (intracellular)
   Genes: BBPR_1749 or MetaCyc_GHBC_1696_MONOMER

17. ATP:L-methionine S-adenosyltransferase, EC 2.5.1.6
   H2O + ATP + L-methionine zwitterion <-> diphosphate(3-) + S-adenosyl-L-methionine + phosphate  (intracellular)
   Genes: BBPR_0625 or MetaCyc_GHBC_601_MONOMER

18. S-Adenosyl-L-methionine:DNA (cytosine-5-)-methyltransferase, EC 2.1.1.37
   H(+) + a DNA 5-methylcytosine + S-adenosyl-L-homocysteine <-> DNA-Cytosines + S-adenosyl-L-methionine  (intracellular)
   Genes: BBPR_0968 or MetaCyc_GHBC_933_MONOMER

19. S-Adenosyl-L-methionine:L-homocysteine S-methyltransferase, EC 2.1.1.-, 2.1.1.10
   H(+) + S-adenosyl-L-homocysteine + L-methionine zwitterion <-> homocysteine zwitterion + S-adenosyl-L-methionine  (intracellular)
   Genes: BBPR_0933

20. S-(5-deoxy-D-ribos-5-yl)-L-homocysteine homocysteine-lyase [(4S)-4,5-dihydroxypentan-2,3-dione-forming], EC 4.4.1.21
   homocysteine zwitterion + (S)-4,5-dihydroxypentane-2,3-dione <-> S-(5-deoxy-D-ribos-5-yl)-L-homocysteine zwitterion  (intracellular)
   Genes: BBPR_1341 or MetaCyc_GHBC_1295_MONOMER

21. S-Adenosyl-L-homocysteine homocysteinylribohydrolase, EC 3.2.2.9
   adenine + S-(5-deoxy-D-ribos-5-yl)-L-homocysteine zwitterion <-> S-adenosyl-L-homocysteine + H2O  (intracellular)
   Genes: BBPR_1606 or MetaCyc_GHBC_1556_MONOMER

22. O4-succinyl-L-homoserine:hydrogen sulfide S-(3-amino-3-carboxypropyl)transferase, EC 2.5.1.-, 2.5.1.48, 4.2.99.9
   O-succinyl-L-homoserinate(1-) + hydrogen sulfide <-> homocysteine zwitterion + succinate(2-)  (intracellular)
   Genes: BBPR_1343

23. O-acetyl-L-homoserine acetate-lyase (L-homocysteine forming), EC 2.5.1.49
   H(+) + thioredoxin + trioxidosulfanidosulfate(1-) + O-acetyl-L-homoserine zwitterion <-> homocysteine zwitterion + thioredoxin disulfide + acetate + HSO(3)(-)  (intracellular)
   Genes: BBPR_1343 or BBPR_1213 or BBPR_1366 or BBPR_1411

24. O-Acetyl-L-homoserine succinate-lyase (adding cysteine), EC 2.5.1.48, 2.5.1.49, 4.2.99.9
   H(+) + acetate + L-cystathionine dizwitterion <-> L-cysteine zwitterion + O-acetyl-L-homoserine zwitterion  (intracellular)
   Genes: BBPR_1343

25. O-acetyl-L-homoserine:hydrogen sulfide S-(3-amino-3-carboxypropyl)transferase, EC 2.5.1.49, 4.2.99.10, 4.2.99.8
   O-acetyl-L-homoserine zwitterion + hydrogen sulfide <-> homocysteine zwitterion + acetate  (intracellular)
   Genes: BBPR_1213 or BBPR_1366 or BBPR_1411 or BBPR_1343 or MetaCyc_GHBC_1169_MONOMER or MetaCyc_GHBC_1321_MONOMER or MetaCyc_GHBC_1363_MONOMER

26. O3-acetyl-L-serine:hydrogen-sulfide 2-amino-2-carboxyethyltransferase, EC 2.5.1.47, 2.5.1.49, 2.5.1.65, 4.2.99.8
   acetate + L-cysteine zwitterion <-> O-acetyl-L-serine zwitterion + hydrogen sulfide  (intracellular)
   Genes: MetaCyc_GHBC_1298_MONOMER

27. L-Cysteine hydrogen-sulfide-lyase (deaminating; pyruvate-forming), EC 4.1.99.1, 4.4.1.1, 4.4.1.8
   H2O + L-cysteine zwitterion <-> H(+) + NH4(+) + pyruvate + hydrogen sulfide  (intracellular)
   Genes: BBPR_1226 or BBPR_1367

28. L-Cystine L-Cysteine-lyase (deaminating), EC 4.4.1.1, 4.4.1.8
   H2O + L-cystine zwitterion <-> NH4(+) + pyruvate + 3-disulfanyl-L-alanine zwitterion  (intracellular)
   Genes: BBPR_1226 or BBPR_1367

29. O-Succinyl-L-homoserine succinate-lyase (deaminating; 2-oxobutanoate-forming), EC 2.5.1.48, 4.2.99.9
   H(+) + H2O + O-succinyl-L-homoserinate(1-) <-> 2 H(+) + NH4(+) + 2-oxobutanoate + succinate(2-)  (intracellular)
   Genes: BBPR_1343 or MetaCyc_GHBC_1297_MONOMER

30. L-cystathionine cysteine-lyase (deaminating; 2-oxobutanoate-forming), EC 4.4.1.1
   H2O + L-cystathionine dizwitterion <-> NH4(+) + 2-oxobutanoate + L-cysteine zwitterion  (intracellular)
   Genes: MetaCyc_GHBC_1298_MONOMER

31. O-Succinyl-L-homoserine succinate-lyase (adding cysteine), EC 2.5.1.48, 4.2.99.9
   H(+) + succinate(2-) + L-cystathionine dizwitterion <-> L-cysteine zwitterion + O-succinyl-L-homoserinate(1-)  (intracellular)
   Genes: BBPR_1343 or MetaCyc_GHBC_1297_MONOMER

32. L-Methionine:oxygen oxidoreductase (deaminating), EC 1.4.3.2
   H2O + dioxygen + L-methionine zwitterion <-> NH4(+) + hydrogen peroxide + 4-methylthio-2-oxobutanoate  (intracellular)
   Genes: BBPR_1197

33. 5-Methyltetrahydrofolate:L-homocysteine S-methyltransferase, EC 2.1.1.13, 2.1.1.14
   L-methionine zwitterion + (6S)-5,6,7,8-tetrahydrofolate <-> homocysteine zwitterion + 5-methyltetrahydrofolate(2-)  (intracellular)
   Genes: BBPR_0933

34. Trimethylaminoacetate:L-homosysteine S-methyltransferase, EC 2.1.1.5
   homocysteine zwitterion + betaine <-> N,N-dimethylglycine zwitterion + L-methionine zwitterion  (intracellular)
   Genes: BBPR_0933

35. ATP:L-aspartate 4-phosphotransferase, EC 2.7.2.4
   ATP + L-aspartate(1-) <-> 4-phosphonato-L-aspartic acid(2-) + ADP  (intracellular)
   Genes: BBPR_1750 or BBPR_1751 or MetaCyc_GHBC_1697_MONOMER or MetaCyc_GHBC_1698_MONOMER

36. Methylthioadenosine methylthioribohydrolase, EC 3.2.2.16, 3.2.2.9
   adenine + 5-S-methyl-5-thio-alpha-D-ribofuranose <-> 5'-S-methyl-5'-thioadenosine + H2O  (intracellular)
   Genes: BBPR_1606

37. 5-Methylthio-5-deoxy-D-ribose-1-phosphate ketol-isomerase, EC 5.3.1.23
   S-methyl-5-thio-alpha-D-ribose 1-phosphate(2-) <-> S-methyl-5-thio-D-ribulose 1-phosphate(2-)  (intracellular)

Genes: BBPR_1344, MetaCyc_GHBC_1298_MONOMER, BBPR_1750, BBPR_1751, MetaCyc_GHBC_1697_MONOMER, MetaCyc_GHBC_1698_MONOMER, BBPR_1749, MetaCyc_GHBC_1696_MONOMER, BBPR_0241, MetaCyc_GHBC_233_MONOMER, BBPR_1197, BBPR_1606, BBPR_1226, BBPR_1367, MetaCyc_GHBC_1181_MONOMER, MetaCyc_GHBC_1322_MONOMER, BBPR_0933, MetaCyc_GHBC_899_MONOMER, BBPR_0625, MetaCyc_GHBC_601_MONOMER, BBPR_0968, MetaCyc_GHBC_933_MONOMER, BBPR_1341, MetaCyc_GHBC_1295_MONOMER, MetaCyc_GHBC_1556_MONOMER, BBPR_1343, BBPR_0716, BBPR_0291, MetaCyc_GHBC_248_MONOMER, MetaCyc_GHBC_284_MONOMER, MetaCyc_GHBC_429_MONOMER, MetaCyc_GHBC_651_MONOMER, MetaCyc_GHBC_808_MONOMER, MetaCyc_GHBC_1619_MONOMER, BBPR_0539, BBPR_1035, BBPR_1654, MetaCyc_GHBC_1297_MONOMER, BBPR_1213, BBPR_1366, BBPR_1411, MetaCyc_GHBC_1169_MONOMER, MetaCyc_GHBC_1321_MONOMER, MetaCyc_GHBC_1363_MONOMER, MetaCyc_GHBC_1294_MONOMER